Cysteine and methionine metabolism in Salmonella schwarzengrund (strain CVM19633)
Subsystem of Path2Models BMID000000141821, a genome-scale metabolic model of Salmonella schwarzengrund (strain CVM19633). It holds 41 reactions and 49 genes.
The model assigns no subsystems; reactions are grouped by the KEGG pathway of their KEGG reaction, so a group may be only a fragment of its pathway. Arrows are two-way because the pipeline did not curate directions.

- ATP + L-aspartate(1-) <=> 4-phosphonato-L-aspartic acid(2-) + ADP in the intracellular. ATP:L-aspartate 4-phosphotransferase (EC 2.7.2.4), encoded by SeSA_A0002 or SeSA_A4318 or SeSA_A4411 or MetaCyc_GH9O_1_MONOMER or MetaCyc_GH9O_5072_MONOMER or MetaCyc_GH9O_5187_MONOMER.
- H(+) + 4-phosphonato-L-aspartic acid(2-) + NADPH <=> L-aspartate 4-semialdehyde + NADP(+) + phosphate in the intracellular. L-Aspartate-4-semialdehyde:NADP+ oxidoreductase (phosphorylating) (EC 1.2.1.11), encoded by SeSA_A3729 or MetaCyc_GH9O_4384_MONOMER.
- H(+) + NADH(2-) + L-aspartate 4-semialdehyde <=> L-homoserine zwitterion + NAD(+) in the intracellular. L-Homoserine:NAD+ oxidoreductase (EC 1.1.1.3), encoded by SeSA_A0002 or SeSA_A4318.
- H(+) + L-aspartate 4-semialdehyde + NADPH <=> L-homoserine zwitterion + NADP(+) in the intracellular. L-homoserine:NADP+ oxidoreductase (EC 1.1.1.3), encoded by SeSA_A0002 or SeSA_A4318 or MetaCyc_GH9O_1_MONOMER or MetaCyc_GH9O_5072_MONOMER.
- CoA + O-succinyl-L-homoserinate(1-) <=> L-homoserine zwitterion + succinyl-CoA(5-) in the intracellular. Succinyl-CoA:L-homoserine O-succinyltransferase (EC 2.3.1.46), encoded by SeSA_A4393.
- adenine + 5-S-methyl-5-thio-alpha-D-ribofuranose <=> 5'-S-methyl-5'-thioadenosine + H2O in the intracellular. Methylthioadenosine methylthioribohydrolase (EC 3.2.2.16, 3.2.2.9), encoded by SeSA_A0230 or MetaCyc_GH9O_264_MONOMER.
- H(+) + spermidine(3+) + 5'-S-methyl-5'-thioadenosine <=> putrescine + S-adenosylmethioninaminium in the intracellular. S-adenosylmethioninamine:putrescine 3-aminopropyltransferase (EC 2.5.1.16), encoded by SeSA_A0185 or MetaCyc_GH9O_204_MONOMER.
- H(+) + S-adenosyl-L-methionine <=> CO(2) + S-adenosylmethioninaminium in the intracellular. S-adenosyl-L-methionine carboxy-lyase [(5-deoxy-5-adenosyl)(3-aminopropyl)methylsulfonium-forming] (EC 4.1.1.50), encoded by SeSA_A0184 or MetaCyc_GH9O_203_MONOMER.
- H(+) + 5'-S-methyl-5'-thioadenosine + spermine(4+) <=> spermidine(3+) + S-adenosylmethioninaminium in the intracellular. S-adenosylmethioninamine:spermidine 3-aminopropyltransferase (EC 2.5.1.16, 2.5.1.22), encoded by SeSA_A0185.
- adenine + S-methyl-5-thio-alpha-D-ribose 1-phosphate(2-) <=> 5'-S-methyl-5'-thioadenosine + phosphate in the intracellular. S-methyl-5'-thioadenosine:phosphate S-methyl-5-thio-alpha-D-ribosyl-transferase (EC 2.4.2.28), encoded by MetaCyc_GH9O_264_MONOMER.
- H2O + L-cystathionine dizwitterion <=> homocysteine zwitterion + NH4(+) + pyruvate in the intracellular. L-cystathionine L-homocysteine-lyase (deaminating; pyruvate-forming) (EC 4.4.1.8), encoded by SeSA_A1562 or SeSA_A1669 or SeSA_A3344 or MetaCyc_GH9O_3935_MONOMER.
- L-methionine zwitterion + (6S)-5,6,7,8-tetrahydrofolate <=> homocysteine zwitterion + 5-methyltetrahydrofolate(2-) in the intracellular. 5-Methyltetrahydrofolate:L-homocysteine S-methyltransferase (EC 2.1.1.13, 2.1.1.14), encoded by SeSA_A4401 or SeSA_A4172 or MetaCyc_GH9O_5171_MONOMER.
- homocysteine zwitterion + 5-methyltetrahydropteroyltri-L-glutamate(4-) <=> tetrahydropteroyltri-L-glutamate(4-) + L-methionine zwitterion in the intracellular. 5-Methyltetrahydropteroyltri-L-glutamate:L-homocysteine S-methyltransferase (EC 2.1.1.14), encoded by SeSA_A4172 or SeSA_A4401 or MetaCyc_GH9O_4909_MONOMER.
- 4-methylthio-2-oxobutanoate + L-glutamate <=> 2-oxoglutarate + L-methionine zwitterion in the intracellular. R07396 (EC 2.6.1.2, 2.6.1.42, 2.6.1.5, 2.6.1.57, 2.6.1.6, 2.6.1.73), encoded by SeSA_A4497.
- 2-oxoglutarate + L-cysteate(1-) <=> 3-sulfonatopyruvate(2-) + L-glutamate in the intracellular. L-cysteate:2-oxoglutarate aminotransferase (EC 2.6.1.1), encoded by SeSA_A1113.
- 2-oxoglutarate + 3-sulfino-L-alanine <=> 3-sulfinyl-pyruvate + L-glutamate in the intracellular. 3-sulfino-L-alanine:2-oxoglutarate aminotransferase (EC 2.6.1.-, 2.6.1.1), encoded by SeSA_A1113.
- 2-oxoglutarate + L-cysteine zwitterion <=> 3-mercaptopyruvate + L-glutamate in the intracellular. L-Cysteine:2-oxoglutarate aminotransferase (EC 2.6.1.1, 2.6.1.3), encoded by SeSA_A1113.
- pyruvate + trioxidosulfanidosulfate(1-) <=> 3-mercaptopyruvate + HSO(3)(-) in the intracellular. 3-Mercaptopyruvate:cyanide sulfurtransferase (EC 2.8.1.2), encoded by SeSA_A2772.
- 2-oxoglutarate + L-cysteine zwitterion <=> 3-mercaptopyruvate + glutamate(1-) in the intracellular. L-cysteine:2-oxoglutarate aminotransferase (EC 2.6.1.1), encoded by SeSA_A1113.
- H(+) + thioredoxin + trioxidosulfanidosulfate(1-) + O-acetyl-L-homoserine zwitterion <=> homocysteine zwitterion + thioredoxin disulfide + acetate + HSO(3)(-) in the intracellular. O-acetyl-L-homoserine acetate-lyase (L-homocysteine forming) (EC 2.5.1.49), encoded by SeSA_A4317.
- acetate + L-cysteine zwitterion <=> O-acetyl-L-serine zwitterion + hydrogen sulfide in the intracellular. O3-acetyl-L-serine:hydrogen-sulfide 2-amino-2-carboxyethyltransferase (EC 2.5.1.47, 2.5.1.49, 2.5.1.65, 4.2.99.8), encoded by SeSA_A0517 or SeSA_A2665 or SeSA_A2676 or MetaCyc_GH9O_512_MONOMER or MetaCyc_GH9O_524_MONOMER.
- CoA + O-acetyl-L-serine zwitterion <=> acetyl-CoA(4-) + L-serine in the intracellular. acetyl-CoA:L-serine O-acetyltransferase (EC 2.3.1.30), encoded by SeSA_A3898 or MetaCyc_GH9O_4585_MONOMER.
- 2-aminoacrylic acid + H2O <=> L-serine in the intracellular. L-Serine hydro-lyase (EC 4.3.1.17), encoded by SeSA_A1970 or SeSA_A2435 or SeSA_A3131 or SeSA_A3431.
- H2O + L-cystathionine dizwitterion <=> homocysteine zwitterion + L-serine in the intracellular. L-serine hydro-lyase (adding homocysteine; L-cystathionine-forming) (EC 4.2.1.22), encoded by MetaCyc_GH9O_512_MONOMER or MetaCyc_GH9O_524_MONOMER.
- homocysteine zwitterion + (S)-4,5-dihydroxypentane-2,3-dione <=> S-(5-deoxy-D-ribos-5-yl)-L-homocysteine zwitterion in the intracellular. S-(5-deoxy-D-ribos-5-yl)-L-homocysteine homocysteine-lyase [(4S)-4,5-dihydroxypentan-2,3-dione-forming] (EC 4.4.1.21), encoded by SeSA_A2966 or MetaCyc_GH9O_3493_MONOMER.
- adenine + S-(5-deoxy-D-ribos-5-yl)-L-homocysteine zwitterion <=> S-adenosyl-L-homocysteine + H2O in the intracellular. S-Adenosyl-L-homocysteine homocysteinylribohydrolase (EC 3.2.2.9), encoded by SeSA_A0230 or MetaCyc_GH9O_264_MONOMER.
- H(+) + a DNA 5-methylcytosine + S-adenosyl-L-homocysteine <=> DNA-Cytosines + S-adenosyl-L-methionine in the intracellular. S-Adenosyl-L-methionine:DNA (cytosine-5-)-methyltransferase (EC 2.1.1.37), encoded by SeSA_A2151 or SeSA_A4747 or MetaCyc_GH9O_1154_MONOMER or MetaCyc_GH9O_5642_MONOMER.
- H2O + ATP + L-methionine zwitterion <=> diphosphate(3-) + S-adenosyl-L-methionine + phosphate in the intracellular. ATP:L-methionine S-adenosyltransferase (EC 2.5.1.6), encoded by SeSA_A3263 or MetaCyc_GH9O_3843_MONOMER.
- H(+) + S-adenosyl-L-homocysteine + L-methionine zwitterion <=> homocysteine zwitterion + S-adenosyl-L-methionine in the intracellular. S-Adenosyl-L-methionine:L-homocysteine S-methyltransferase (EC 2.1.1.-, 2.1.1.10), encoded by SeSA_A4172 or SeSA_A4401.
- O-succinyl-L-homoserinate(1-) + hydrogen sulfide <=> homocysteine zwitterion + succinate(2-) in the intracellular. O4-succinyl-L-homoserine:hydrogen sulfide S-(3-amino-3-carboxypropyl)transferase (EC 2.5.1.-, 2.5.1.48, 4.2.99.9), encoded by SeSA_A4317.
- homocysteine zwitterion + betaine <=> N,N-dimethylglycine zwitterion + L-methionine zwitterion in the intracellular. Trimethylaminoacetate:L-homosysteine S-methyltransferase (EC 2.1.1.5), encoded by SeSA_A4172 or SeSA_A4401.
- H2O + dioxygen + L-methionine zwitterion <=> NH4(+) + hydrogen peroxide + 4-methylthio-2-oxobutanoate in the intracellular. L-Methionine:oxygen oxidoreductase (deaminating) (EC 1.4.3.2), encoded by SeSA_A4497.
- H2O + L-cystine zwitterion <=> NH4(+) + pyruvate + 3-disulfanyl-L-alanine zwitterion in the intracellular. L-Cystine L-Cysteine-lyase (deaminating) (EC 4.4.1.1, 4.4.1.8), encoded by SeSA_A1562 or SeSA_A1669 or SeSA_A3344.
- H2O + D-cysteine zwitterion <=> H(+) + NH4(+) + pyruvate + hydrogen sulfide in the intracellular. D-cysteine sulfide-lyase (deaminating; pyruvate-forming) (EC 4.4.1.15), encoded by SeSA_A2109 or MetaCyc_GH9O_1201_MONOMER.
- H2O + L-cysteine zwitterion <=> H(+) + NH4(+) + pyruvate + hydrogen sulfide in the intracellular. L-Cysteine hydrogen-sulfide-lyase (deaminating; pyruvate-forming) (EC 4.1.99.1, 4.4.1.1, 4.4.1.8), encoded by SeSA_A1562 or SeSA_A1669 or SeSA_A3344.
- O-acetyl-L-homoserine zwitterion + hydrogen sulfide <=> homocysteine zwitterion + acetate in the intracellular. O-acetyl-L-homoserine:hydrogen sulfide S-(3-amino-3-carboxypropyl)transferase (EC 2.5.1.49, 4.2.99.10, 4.2.99.8), encoded by SeSA_A4317.
- H(+) + S-sulfo-L-cysteine + acetate <=> trioxidosulfanidosulfate(1-) + O-acetyl-L-serine zwitterion in the intracellular. O3-Acetyl-L-serine acetate-lyase (adding hydrogen sulfide) (EC 2.5.1.47, 2.5.1.48), encoded by SeSA_A2676 or MetaCyc_GH9O_512_MONOMER or MetaCyc_GH9O_524_MONOMER.
- H(+) + acetate + L-cystathionine dizwitterion <=> L-cysteine zwitterion + O-acetyl-L-homoserine zwitterion in the intracellular. O-Acetyl-L-homoserine succinate-lyase (adding cysteine) (EC 2.5.1.48, 2.5.1.49, 4.2.99.9), encoded by SeSA_A4317 or MetaCyc_GH9O_5071_MONOMER.
- H(+) + succinate(2-) + L-cystathionine dizwitterion <=> L-cysteine zwitterion + O-succinyl-L-homoserinate(1-) in the intracellular. O-Succinyl-L-homoserine succinate-lyase (adding cysteine) (EC 2.5.1.48, 4.2.99.9), encoded by SeSA_A4317 or MetaCyc_GH9O_5071_MONOMER.
- H2O + L-cystathionine dizwitterion <=> NH4(+) + 2-oxobutanoate + L-cysteine zwitterion in the intracellular. L-cystathionine cysteine-lyase (deaminating; 2-oxobutanoate-forming) (EC 4.4.1.1), encoded by MetaCyc_GH9O_524_MONOMER.
- H(+) + H2O + O-succinyl-L-homoserinate(1-) <=> 2 H(+) + NH4(+) + 2-oxobutanoate + succinate(2-) in the intracellular. O-Succinyl-L-homoserine succinate-lyase (deaminating; 2-oxobutanoate-forming) (EC 2.5.1.48, 4.2.99.9), encoded by SeSA_A4317 or MetaCyc_GH9O_5071_MONOMER.

Genes: SeSA_A0002, SeSA_A4318, SeSA_A4411, MetaCyc_GH9O_1_MONOMER, MetaCyc_GH9O_5072_MONOMER, MetaCyc_GH9O_5187_MONOMER, SeSA_A3729, MetaCyc_GH9O_4384_MONOMER, SeSA_A4497, SeSA_A0230, MetaCyc_GH9O_264_MONOMER, SeSA_A0185, MetaCyc_GH9O_204_MONOMER, SeSA_A0184, MetaCyc_GH9O_203_MONOMER, SeSA_A4401, SeSA_A4172, MetaCyc_GH9O_5171_MONOMER, SeSA_A1562, SeSA_A1669, SeSA_A3344, MetaCyc_GH9O_3935_MONOMER, MetaCyc_GH9O_4909_MONOMER, SeSA_A3263, MetaCyc_GH9O_3843_MONOMER, SeSA_A2151, SeSA_A4747, MetaCyc_GH9O_1154_MONOMER, MetaCyc_GH9O_5642_MONOMER, SeSA_A2966, MetaCyc_GH9O_3493_MONOMER, SeSA_A4317, SeSA_A0517, SeSA_A2665, SeSA_A2676, MetaCyc_GH9O_512_MONOMER, MetaCyc_GH9O_524_MONOMER, SeSA_A3898, MetaCyc_GH9O_4585_MONOMER, SeSA_A1970, SeSA_A2435, SeSA_A3131, SeSA_A3431, SeSA_A1113, SeSA_A2109, MetaCyc_GH9O_1201_MONOMER, SeSA_A2772, SeSA_A4393, MetaCyc_GH9O_5071_MONOMER